One subsystem of AGORA 1.03 Streptococcus sp. I-P16, a genome-scale metabolic model of Streptococcus sp. I-P16: 10 reactions and 8 genes.

- L-2-amino-3-oxobutanoic acid + H+ => ammonioacetone + CO2 in the cytosol. L-2-amino-3-oxobutanoate decarboxylation (spontaneous) (EC 1.1.1.381), no gene assigned.
- L-aspartate(1-) + ATP => 4-Phospho-L-aspartate + ADP in the cytosol. aspartate kinase, irreversible, encoded by 1156433.4.peg.217.
- L-Aspartate 4-semialdehyde + NADP+ + phosphate <=> 4-Phospho-L-aspartate + H+ + NADPH in the cytosol. aspartate-semialdehyde dehydrogenase (EC 1.2.1.11), encoded by 1156433.4.peg.778.
- L-homoserine + NAD+ <=> L-Aspartate 4-semialdehyde + H+ + NADH in the cytosol. homoserine dehydrogenase (NADH), encoded by 1156433.4.peg.1108.
- L-homoserine + NADP+ <=> L-Aspartate 4-semialdehyde + H+ + NADPH in the cytosol. homoserine dehydrogenase (NADPH) (EC 1.1.1.3), encoded by 1156433.4.peg.1108.
- ATP + L-homoserine => ADP + H+ + O-phosphonato-L-homoserine(2-) in the cytosol. homoserine kinase (EC 2.7.1.39), encoded by 1156433.4.peg.1107.
- H2O + O-phosphonato-L-homoserine(2-) => phosphate + L-threonine in the cytosol. Threonine Synthase (EC 4.2.3.1), encoded by 1156433.4.peg.1921.
- L-threonine => 2-Oxobutanoate + Ammonium in the cytosol. L-Threonine Deaminase (EC 4.3.1.19), encoded by 1156433.4.peg.194.
- H2O + O-Phospho-L-serine => phosphate + L-serine in the cytosol. Phosphoserine Phosphatase (L-Serine) (EC 3.1.3.3), encoded by 1156433.4.peg.1003.
- L-serine + 5,6,7,8-Tetrahydrofolate <=> Glycine + H2O + 5,10-Methylenetetrahydrofolate in the cytosol. Glycine Hydroxymethyltransferase, Reversible (EC 2.1.2.1), encoded by 1156433.4.peg.823.

Genes: 1156433.4.peg.778, 1156433.4.peg.217, 1156433.4.peg.823, 1156433.4.peg.1108, 1156433.4.peg.1107, 1156433.4.peg.1003, 1156433.4.peg.194, 1156433.4.peg.1921

Subsystem: Glycine, serine, alanine, and threonine metabolism